One subsystem of KBase model GCF_000026325.1, a genome-scale metabolic model of Escherichia coli UMN026: 19 reactions and 19 genes.
The model file names no subsystems; reactions are grouped by the subsystem or pathway that their identifiers have in BiGG, VMH, KEGG or MetaCyc, so a group may be only a fragment of its pathway.

1. ATP:shikimate 3-phosphotransferase, EC 2.7.1.71
   ATP + Shikimate ⇌ ADP + H+ + 3-phosphoshikimate  (cytosol)
   Genes: ECUMN_3848 or ECUMN_0426
   KEGG R02412

2. Phosphoenolpyruvate:3-phosphoshikimate 5-O-(1-carboxyvinyl)-transferase, EC 2.5.1.19
   Phosphoenolpyruvate + 3-phosphoshikimate ⇌ Phosphate + 5-O--1-Carboxyvinyl-3-phosphoshikimate  (cytosol)
   Genes: ECUMN_1101
   KEGG R03460

3. 5-O-(1-Carboxyvinyl)-3-phosphoshikimate phosphate-lyase (chorismate-forming), EC 4.2.3.5
   5-O--1-Carboxyvinyl-3-phosphoshikimate → Phosphate + Chorismate  (cytosol)
   Genes: ECUMN_2669
   KEGG R01714

4. Chorismate pyruvate-lyase (amino-accepting), EC 4.1.3.27
   L-Glutamine + Chorismate → Pyruvate + L-Glutamate + H+ + Anthranilate  (cytosol)
   Genes: ECUMN_1563 and ECUMN_1562
   KEGG R00986

5. N-(5-Phospho-D-ribosyl)anthranilate:pyrophosphate phosphoribosyl-transferase, EC 2.4.2.18
   Anthranilate + PRPP → PPi + H+ + N-5-phosphoribosyl-anthranilate  (cytosol)
   Genes: ECUMN_1562
   KEGG R01073

6. N-(5-Phospho-beta-D-ribosyl)anthranilate ketol-isomerase, EC 5.3.1.24
   N-5-phosphoribosyl-anthranilate ⇌ 1-(2-carboxyphenylamino)-1-deoxyribulose 5-phosphate  (cytosol)
   Genes: ECUMN_1561
   KEGG R03509

7. 1-(2-Carboxyphenylamino)-1-deoxy-D-ribulose-5-phosphate carboxy-lyase(cyclizing), EC 4.1.1.48
   H+ + 1-(2-carboxyphenylamino)-1-deoxyribulose 5-phosphate → H2O + CO2 + Indoleglycerol phosphate  (cytosol)
   Genes: ECUMN_1561
   KEGG R03508

8. (1S,2R)-1-C-(indol-3-yl)glycerol 3-phosphate D-glyceraldehyde-3-phosphate-lyase, EC 4.1.2.8, 4.2.1.20
   Indoleglycerol phosphate ⇌ Glyceraldehyde3-phosphate + indol  (cytosol)
   Genes: ECUMN_1559 and ECUMN_1560
   KEGG R02340

9. L-serine hydro-lyase (adding indole; L-tryptophan-forming), EC 4.2.1.122, 4.2.1.20
   L-Serine + indol → H2O + L-Tryptophan  (cytosol)
   Genes: ECUMN_1559 and ECUMN_1560
   KEGG R00674

10. chorismate pyruvate-lyase (amino-accepting; anthranilate-forming), EC 4.1.3.27
   NH3 + Chorismate → H2O + Pyruvate + H+ + Anthranilate  (cytosol)
   Genes: ECUMN_1563 and ECUMN_1562
   KEGG R00985

11. Chorismate pyruvatemutase, EC 5.4.99.5
   Chorismate → Prephenate  (cytosol)
   KEGG R01715

12. Prephenate:NAD+ oxidoreductase(decarboxylating), EC 1.3.1.12
   NAD + Prephenate → NADH + CO2 + p-hydroxyphenylpyruvate  (cytosol)
   Genes: ECUMN_2925
   KEGG R01728

13. Prephenate:NADP+ oxidoreductase(decarboxylating), EC 1.3.1.13
   NADP + Prephenate → NADPH + CO2 + p-hydroxyphenylpyruvate  (cytosol)
   Genes: ECUMN_2925
   KEGG R01730

14. prephenate hydro-lyase (decarboxylating; phenylpyruvate-forming), EC 4.2.1.51, 4.2.1.91
   H+ + Prephenate → H2O + CO2 + Phenylpyruvate  (cytosol)
   Genes: ECUMN_2924
   KEGG R01373

15. L-arogenate:2-oxoglutarate aminotransferase, EC 2.6.1.57, 2.6.1.78
   Oxaloacetate + Pretyrosine ⇌ L-Aspartate + Prephenate  (cytosol)
   Genes: ECUMN_4588
   KEGG R01731

16. Shikimate:NADP+ 3-oxidoreductase, EC 1.1.1.25, 1.1.1.282
   NADP + Shikimate ⇌ NADPH + H+ + 3-Dehydroshikimate  (cytosol)
   Genes: ECUMN_3755 or ECUMN_1981
   KEGG R02413

17. Phosphoenolpyruvate:D-erythrose-4-phosphate C-(1-carboxyvinyl)transferase (phosphate hydrolysing, 2-carboxy-2-oxoethyl-forming), EC 2.5.1.54, 4.1.2.15
   H2O + Phosphoenolpyruvate + D-Erythrose4-phosphate → Phosphate + DAHP  (cytosol)
   Genes: ECUMN_1995 and ECUMN_0838 and ECUMN_2926
   KEGG R01826

18. 2-Dehydro-3-deoxy-D-arabino-heptonate 7-phosphate phosphate-lyase (cyclyzing), EC 4.2.3.4
   DAHP → Phosphate + 5-Dehydroquinate  (cytosol)
   Genes: ECUMN_3847
   KEGG R03083

19. 3-Dehydroquinate hydro-lyase, EC 4.2.1.10
   5-Dehydroquinate → H2O + 3-Dehydroshikimate  (cytosol)
   Genes: ECUMN_1982
   KEGG R03084

Genes: ECUMN_1559, ECUMN_1560, ECUMN_3848, ECUMN_0426, ECUMN_2925, ECUMN_3847, ECUMN_1563, ECUMN_1562, ECUMN_3755, ECUMN_1981, ECUMN_2924, ECUMN_2669, ECUMN_4588, ECUMN_1561, ECUMN_1101, ECUMN_1982, ECUMN_1995, ECUMN_0838, ECUMN_2926

Subsystem: Phenylalanine, tyrosine and tryptophan biosynthesis